L-cysteine biosynthesis III (from L-homocysteine) in an organism or community that the file does not name
Subsystem of GCA_001729785.1 (dienerlab/2026_strain_course), a genome-scale metabolic model of an organism or community that the file does not name. It holds 10 reactions and 9 genes.

1. L-Serine hydro-lyase (adding homocysteine), EC 4.2.1.22
   L-Serine + Homocysteine <=> H2O + Cystathionine  (cytosol)
   Genes: CP017183_1_1834

2. L-cystathionine cysteine-lyase (deaminating; 2-oxobutanoate-forming), EC 4.4.1.1, 4.4.1.28
   H2O + Cystathionine => NH3 + 2-Oxobutyrate + L-Cysteine  (cytosol)
   Genes: CP017183_1_1833 or CP017183_1_1834 or CP017183_1_1899 or CP017183_1_3048 or CP017183_1_3053 or CP017183_1_3740 or CP017183_1_3762 or CP017183_1_4195 or CP017183_1_965

3. L-Cysteine hydrogen-sulfide-lyase (deaminating; pyruvate-forming), EC 4.4.1.13
   H2O + L-Cysteine => H+ + Pyruvate + NH3 + H2S  (cytosol)
   Genes: CP017183_1_1833 or CP017183_1_1834 or CP017183_1_1899 or CP017183_1_3048 or CP017183_1_3053 or CP017183_1_3740 or CP017183_1_3762 or CP017183_1_4195 or CP017183_1_965

4. L-Cystine L-Cysteine-lyase (deaminating), EC 4.4.1.13
   H2O + L-Cystine <=> Pyruvate + NH3 + Thiocysteine  (cytosol)
   Genes: CP017183_1_1833 or CP017183_1_1834 or CP017183_1_1899 or CP017183_1_3048 or CP017183_1_3053 or CP017183_1_3740 or CP017183_1_3762 or CP017183_1_4195 or CP017183_1_965

5. L-serine hydro-lyase (adding hydrogen sulfide, L-cysteine-forming), EC 4.2.1.22
   H+ + L-Serine + H2S <=> H2O + L-Cysteine  (cytosol)
   Genes: CP017183_1_1834

6. Selenomethionine methanethiol-lyase (deaminating), EC 4.4.1.1, 4.4.1.28
   H2O + Selenomethionine <=> NH3 + 2-Oxobutyrate + Methaneselenol  (cytosol)
   Genes: CP017183_1_1833 or CP017183_1_1834 or CP017183_1_1899 or CP017183_1_3048 or CP017183_1_3053 or CP017183_1_3740 or CP017183_1_3762 or CP017183_1_4195 or CP017183_1_965

7. Selenocystathionine Lysteine-lyase (deaminating), EC 4.4.1.1, 4.4.1.28
   H2O + Selenocystathionine <=> NH3 + 2-Oxobutyrate + Selenocysteine  (cytosol)
   Genes: CP017183_1_1833 or CP017183_1_1834 or CP017183_1_1899 or CP017183_1_3048 or CP017183_1_3053 or CP017183_1_3740 or CP017183_1_3762 or CP017183_1_4195 or CP017183_1_965

8. L-Serine hydro-lyase (adding homocysteine), EC 4.2.1.22
   L-Serine + Selenohomocysteine <=> H2O + Selenocystathionine  (cytosol)
   Genes: CP017183_1_1834

9. 2-Aminobut-2-enoate aminohydrolase (spontaneous), EC 4.4.1.1, 4.4.1.28
   H2O + 2-Aminobut-2-enoate => NH3 + 2-Oxobutyrate  (cytosol)
   Genes: CP017183_1_1833 or CP017183_1_1834 or CP017183_1_1899 or CP017183_1_3048 or CP017183_1_3053 or CP017183_1_3740 or CP017183_1_3762 or CP017183_1_4195 or CP017183_1_965

10. L-serine hydro-lyase (adding homocysteine; L-cystathionine-forming), EC 4.2.1.22
   L-Serine + Homocysteine <=> H2O + (2R)-2-azaniumyl-4-{[(2R)-2-azaniumyl-2-carboxylatoethyl]sulfanyl}butanoate  (cytosol)
   Genes: CP017183_1_1834